Glycolysis / Gluconeogenesis in [Clostridium] phoceensis (metagenomic species pangenome msp_0478)
Subsystem of Gut microbiome atlas model msp_0478, a genome-scale metabolic model of [Clostridium] phoceensis (metagenomic species pangenome msp_0478). It holds 18 reactions.
The model file names no subsystems; reactions are grouped by the subsystem or pathway that their identifiers have in BiGG, VMH, KEGG or MetaCyc, so a group may be only a fragment of its pathway.

1. ATP:oxaloacetate carboxy-lyase (transphosphorylating) (rxn00247), EC 4.1.1.49
   ATP + Oxaloacetate + H+ → ADP + CO2 + Phosphoenolpyruvate  (cytosol)

2. ATP:pyruvate O2-phosphotransferase (rxn00148), EC 2.7.1.40
   ADP + Phosphoenolpyruvate → ATP + Pyruvate  (cytosol)

3. pyruvate:thiamin diphosphate acetaldehydetransferase (rxn00011), EC 1.2.4.1, 2.2.1.6, 4.1.1.1
   Pyruvate + TPP + H+ → CO2 + 2-Hydroxyethyl-ThPP  (cytosol)

4. 2-(alpha-Hydroxyethyl)thiamine diphosphate:lipoamide (rxn02342), EC 1.2.4.1
   Lipoamide + 2-Hydroxyethyl-ThPP → TPP + S-Acetyldihydrolipoamide  (cytosol)

5. pyruvate:ferredoxin 2-oxidoreductase (CoA-acetylating) (rxn13974), EC 1.2.7.1
   CoA + Pyruvate + 2 Oxidizedferredoxin → CO2 + Acetyl-CoA + 2 H+ + 2 Reducedferredoxin  (cytosol)

6. 2-Phospho-D-glycerate hydro-lyase (rxn00459), EC 4.2.1.11
   2-Phospho-D-glycerate ⇌ H2O + Phosphoenolpyruvate  (cytosol)

7. Ethanol:NAD+ oxidoreductase (rxn00543), EC 1.1.1.1, 1.1.1.71
   NAD + Ethanol ⇌ NADH + H+ + Acetaldehyde  (cytosol)

8. Acetaldehyde:NAD+ oxidoreductase (rxn00506), EC 1.2.1.3, 1.2.1.5
   H2O + NAD + Acetaldehyde → NADH + Acetate + 2 H+  (cytosol)

9. alpha-D-Glucose 1-phosphate 1,6-phosphomutase (rxn00704), EC 5.4.2.2, 5.4.2.5
   Glucose-1-phosphate ⇌ D-glucose-6-phosphate  (cytosol)

10. alpha-D-Glucose 6-phosphate ketol-isomerase (rxn01977), EC 5.1.3.15, 5.3.1.9
   D-glucose-6-phosphate ⇌ beta-D-Glucose 6-phosphate  (cytosol)

11. beta-D-Glucose 6-phosphate ketol-isomerase (rxn02380), EC 5.3.1.9
   beta-D-Glucose 6-phosphate ⇌ D-fructose-6-phosphate  (cytosol)

12. D-Glyceraldehyde-3-phosphate ketol-isomerase (rxn00747), EC 5.3.1.1
   Glyceraldehyde3-phosphate ⇌ Glycerone-phosphate  (cytosol)

13. D-Glyceraldehyde-3-phosphate:NAD+ oxidoreductase(phosphorylating) (rxn00781), EC 1.2.1.12, 1.2.1.13, 1.2.1.59
   NAD + Phosphate + Glyceraldehyde3-phosphate ⇌ NADH + 1,3-Bisphospho-D-glycerate  (cytosol)

14. ATP:3-phospho-D-glycerate 1-phosphotransferase (rxn01100), EC 2.7.2.3
   ADP + 1,3-Bisphospho-D-glycerate → ATP + H+ + 3-Phosphoglycerate  (cytosol)

15. 2-Phospho-D-glycerate 2,3-phosphomutase (rxn01106), EC 5.4.2.1, 5.4.2.4
   2-Phospho-D-glycerate ⇌ 3-Phosphoglycerate  (cytosol)

16. alpha-D-Glucose 1-epimerase (rxn01171), EC 5.1.3.3
   D-Glucose ⇌ beta-D-Glucose  (cytosol)

17. ATP:D-glucose 6-phosphotransferase (rxn01169), EC 2.7.1.1, 2.7.1.2
   ATP + beta-D-Glucose → ADP + beta-D-Glucose 6-phosphate  (cytosol)

18. Protein-N(pai)-phosphohistidine:sugar N(pai)-phosphotransferase (rxn06231), EC 2.7.1.69
   D-Glucose + H+ + Protein N-pros-phosphohistidine → D-glucose-6-phosphate + Protein histidine  (cytosol)